A KEGG organism pathway
Organism: Wolbachia endosymbiont of Drosophila ananassae (Prokaryotes > Bacteria > Alphaproteobacteria > Wolbachia)
Genes are placed on KEGG's reference pathway by orthology. The organism may not use every step.

[Reaction sequence 1 (genes listed for only part of it)]
Step 1: GTP <=> 2,5-Diamino-6-(5-phospho-D-ribosylamino)pyrimidin-4(3H)-one. GTP + 4 H2O <=> Formate + 2,5-Diamino-6-(5-phospho-D-ribosylamino)pyrimidin-4(3H)-one + 2 Orthophosphate (R00425, EC 3.5.4.25). Catalysed by GTP cyclohydrolase II: EA652_0004.
Step 2: 2,5-Diamino-6-(5-phospho-D-ribosylamino)pyrimidin-4(3H)-one <=> 5-Amino-6-(5'-phosphoribosylamino)uracil. 2,5-Diamino-6-(5-phospho-D-ribosylamino)pyrimidin-4(3H)-one + H2O <=> 5-Amino-6-(5'-phosphoribosylamino)uracil + Ammonia (R03459, EC 3.5.4.26). Catalysed by diaminohydroxyphosphoribosylaminopyrimidine deaminase / 5-amino-6-(5-phosphoribosylamino)uracil reductase: ribD (EA652_0700).
Step 3: 5-Amino-6-(5'-phosphoribosylamino)uracil <=> 5-Amino-6-(5'-phospho-D-ribitylamino)uracil. 5-Amino-6-(5'-phospho-D-ribitylamino)uracil + NADP+ <=> 5-Amino-6-(5'-phosphoribosylamino)uracil + NADPH + H+ (R03458, EC 1.1.1.193). Catalysed by diaminohydroxyphosphoribosylaminopyrimidine deaminase / 5-amino-6-(5-phosphoribosylamino)uracil reductase: ribD.
Step 4: 5-Amino-6-(5'-phospho-D-ribitylamino)uracil <=> 5-Amino-6-(1-D-ribitylamino)uracil. Reaction R07280. No gene is listed for this step.
Step 5: New starting compound: D-Ribulose 5-phosphate <=> L-3,4-Dihydroxybutan-2-one 4-phosphate. D-Ribulose 5-phosphate <=> L-3,4-Dihydroxybutan-2-one 4-phosphate + Formate (R07281, EC 4.1.99.12). Catalysed by 3,4-dihydroxy 2-butanone 4-phosphate synthase: ribB (EA652_0501).
Step 6: 5-Amino-6-(1-D-ribitylamino)uracil + L-3,4-Dihydroxybutan-2-one 4-phosphate <=> 6,7-Dimethyl-8-(D-ribityl)lumazine. 5-Amino-6-(1-D-ribitylamino)uracil + L-3,4-Dihydroxybutan-2-one 4-phosphate <=> 6,7-Dimethyl-8-(D-ribityl)lumazine + 2 H2O + Orthophosphate (R04457, EC 2.5.1.78). Catalysed by 6,7-dimethyl-8-ribityllumazine synthase: ribH (EA652_0220).
Step 7: 6,7-Dimethyl-8-(D-ribityl)lumazine <=> Riboflavin. 2 6,7-Dimethyl-8-(D-ribityl)lumazine <=> Riboflavin + 5-Amino-6-(1-D-ribitylamino)uracil (R00066, EC 2.5.1.9). Catalysed by riboflavin synthase: ribE (EA652_0116).
Step 8: Riboflavin <=> FMN. ATP + Riboflavin <=> ADP + FMN (R00549, EC 2.7.1.26). Catalysed by riboflavin kinase / FMN adenylyltransferase: ribF (EA652_0587).
Step 9: FMN <=> FAD. ATP + FMN <=> Diphosphate + FAD (R00161, EC 2.7.7.2). Catalysed by riboflavin kinase / FMN adenylyltransferase: ribF.

[Reaction sequence 2 (genes listed for only part of it)]
Step 1: Chorismate <=> 4-Hydroxybenzoate. Reaction R01302. No gene is listed for this step.
Step 2: 4-Hydroxybenzoate + all-trans-Polyprenyl diphosphate <=> 4-Hydroxy-3-polyprenylbenzoate. all-trans-Polyprenyl diphosphate + 4-Hydroxybenzoate <=> 4-Hydroxy-3-polyprenylbenzoate + Diphosphate (R05000, EC 2.5.1.39). Catalysed by 4-hydroxybenzoate polyprenyltransferase: ubiA (EA652_1341).
Step 3: 4-Hydroxy-3-polyprenylbenzoate <=> 2-Polyprenylphenol. 2-Polyprenylphenol + CO2 <=> 4-Hydroxy-3-polyprenylbenzoate (R04985, EC 4.1.1.98). Catalysed by 4-hydroxy-3-polyprenylbenzoate decarboxylase: ubiD (EA652_1338); flavin prenyltransferase: EA652_0387.
Step 4: 2-Polyprenylphenol <=> 2-Polyprenyl-6-hydroxyphenol. Reaction R08768. No gene is listed for this step.
Step 5: 2-Polyprenyl-6-hydroxyphenol <=> 2-Polyprenyl-6-methoxyphenol. 2-Polyprenyl-6-hydroxyphenol + S-Adenosyl-L-methionine <=> 2-Polyprenyl-6-methoxyphenol + S-Adenosyl-L-homocysteine (R08769, EC 2.1.1.222). Catalysed by 2-polyprenyl-6-hydroxyphenyl methylase / 3-demethylubiquinone-9 3-methyltransferase: ubiG (EA652_0445).
Step 6: 2-Polyprenyl-6-methoxyphenol <=> 2-Methoxy-6-all-trans-polyprenyl-1,4-benzoquinol. 2-Polyprenyl-6-methoxyphenol + Oxygen <=> 2-Methoxy-6-all-trans-polyprenyl-1,4-benzoquinol + H2O (R12658, EC 1.14.13.-). Catalysed by 2-octaprenyl-6-methoxyphenol hydroxylase: ubiH (EA652_0073).
Step 7: 2-Methoxy-6-all-trans-polyprenyl-1,4-benzoquinol <=> 5-Methoxy-2-methyl-3-(all-trans-polyprenyl)benzene-1,4-diol. S-Adenosyl-L-methionine + 2-Methoxy-6-all-trans-polyprenyl-1,4-benzoquinol <=> S-Adenosyl-L-homocysteine + 5-Methoxy-2-methyl-3-(all-trans-polyprenyl)benzene-1,4-diol (R09737, EC 2.1.1.201). Catalysed by demethylmenaquinone methyltransferase / 2-methoxy-6-polyprenyl-1,4-benzoquinol methylase: EA652_0398.
Step 8: 5-Methoxy-2-methyl-3-(all-trans-polyprenyl)benzene-1,4-diol <=> 3-Demethylubiquinol. 5-Methoxy-2-methyl-3-(all-trans-polyprenyl)benzene-1,4-diol + Reduced acceptor + Oxygen <=> 3-Demethylubiquinol + Acceptor + H2O (R12067, EC 1.14.99.60). Catalysed by 3-demethoxyubiquinol 3-hydroxylase: EA652_1271.
Step 9: 3-Demethylubiquinol <=> Ubiquinol. S-Adenosyl-L-methionine + 3-Demethylubiquinol <=> S-Adenosyl-L-homocysteine + Ubiquinol (R12657, EC 2.1.1.64). Catalysed by 2-polyprenyl-6-hydroxyphenyl methylase / 3-demethylubiquinone-9 3-methyltransferase: ubiG.

[Reaction sequence 3 (genes listed for only part of it)]
Step 1: L-Glutamate <=> L-Glutamyl-tRNA(Glu). tRNA(Glu) + L-Glutamate + ATP <=> L-Glutamyl-tRNA(Glu) + Diphosphate + AMP (R05578, EC 6.1.1.17). Catalysed by glutamyl-tRNA synthetase: EA652_0309, EA652_0607.
Step 2: L-Glutamyl-tRNA(Glu) <=> (S)-4-Amino-5-oxopentanoate. Reaction R04109. No gene is listed for this step.
Step 3: (S)-4-Amino-5-oxopentanoate <=> 5-Aminolevulinate. Reaction R02272. No gene is listed for this step.
Step 4: 5-Aminolevulinate <=> Porphobilinogen. 2 5-Aminolevulinate <=> Porphobilinogen + 2 H2O (R00036, EC 4.2.1.24). Catalysed by porphobilinogen synthase: EA652_0088.
Step 5: Porphobilinogen <=> Hydroxymethylbilane. 4 Porphobilinogen + H2O <=> Hydroxymethylbilane + 4 Ammonia (R00084, EC 2.5.1.61). Catalysed by hydroxymethylbilane synthase: hemC (EA652_0356).
Step 6: Hydroxymethylbilane <=> Uroporphyrinogen III. Hydroxymethylbilane <=> Uroporphyrinogen III + H2O (R03165, EC 4.2.1.75). Catalysed by uroporphyrinogen-III synthase: EA652_0946.
Step 7: Uroporphyrinogen III <=> Coproporphyrinogen III. Uroporphyrinogen III <=> Coproporphyrinogen III + 4 CO2 (R03197, EC 4.1.1.37). Catalysed by uroporphyrinogen decarboxylase: hemE (EA652_0978).
Step 8: Coproporphyrinogen III <=> Protoporphyrinogen IX. Coproporphyrinogen III + Oxygen <=> Protoporphyrinogen IX + 2 CO2 + 2 H2O (R03220, EC 1.3.3.3). Catalysed by coproporphyrinogen III oxidase: EA652_1186.
Step 9: Protoporphyrinogen IX => Protoporphyrin. Protoporphyrinogen IX + 3 Acceptor <=> Protoporphyrin + 3 Reduced acceptor (R12605, EC 1.3.99.-). Catalysed by protoporphyrinogen IX oxidase: EA652_0324.
Step 10: Protoporphyrin <=> Heme. Protoporphyrin + Fe2+ <=> Heme + 2 H+ (R00310, EC 4.98.1.1). Catalysed by protoporphyrin/coproporphyrin ferrochelatase: hemH (EA652_1150).

[Reaction sequence 4 (genes listed for only part of it)]
Step 1: D-Glyceraldehyde 3-phosphate + Pyruvate <=> 1-Deoxy-D-xylulose 5-phosphate. Reaction R05636. No gene is listed for this step.
Step 2: 1-Deoxy-D-xylulose 5-phosphate <=> 2-C-Methyl-D-erythritol 4-phosphate. 2-C-Methyl-D-erythritol 4-phosphate + NADP+ <=> 1-Deoxy-D-xylulose 5-phosphate + NADPH + H+ (R05688, EC 1.1.1.267). Catalysed by 1-deoxy-D-xylulose-5-phosphate reductoisomerase: dxr (EA652_0938).
Step 3: 2-C-Methyl-D-erythritol 4-phosphate <=> 4-(Cytidine 5'-diphospho)-2-C-methyl-D-erythritol. 2-C-Methyl-D-erythritol 4-phosphate + CTP <=> 4-(Cytidine 5'-diphospho)-2-C-methyl-D-erythritol + Diphosphate (R05633, EC 2.7.7.60). Catalysed by 2-C-methyl-D-erythritol 4-phosphate cytidylyltransferase / 2-C-methyl-D-erythritol 2,4-cyclodiphosphate synthase: ispF (EA652_0989).
Step 4: 4-(Cytidine 5'-diphospho)-2-C-methyl-D-erythritol <=> 2-Phospho-4-(cytidine 5'-diphospho)-2-C-methyl-D-erythritol. 4-(Cytidine 5'-diphospho)-2-C-methyl-D-erythritol + ATP <=> 2-Phospho-4-(cytidine 5'-diphospho)-2-C-methyl-D-erythritol + ADP (R05634, EC 2.7.1.148). Catalysed by 4-diphosphocytidyl-2-C-methyl-D-erythritol kinase: ispE (EA652_0434).
Step 5: 2-Phospho-4-(cytidine 5'-diphospho)-2-C-methyl-D-erythritol <=> 2-C-Methyl-D-erythritol 2,4-cyclodiphosphate. 2-Phospho-4-(cytidine 5'-diphospho)-2-C-methyl-D-erythritol <=> 2-C-Methyl-D-erythritol 2,4-cyclodiphosphate + CMP (R05637, EC 4.6.1.12). Catalysed by 2-C-methyl-D-erythritol 4-phosphate cytidylyltransferase / 2-C-methyl-D-erythritol 2,4-cyclodiphosphate synthase: ispF.
Step 6: 2-C-Methyl-D-erythritol 2,4-cyclodiphosphate <=> 1-Hydroxy-2-methyl-2-butenyl 4-diphosphate. 2-C-Methyl-D-erythritol 2,4-cyclodiphosphate + 2 Reduced ferredoxin <=> 1-Hydroxy-2-methyl-2-butenyl 4-diphosphate + H2O + 2 Oxidized ferredoxin (R08689, EC 1.17.7.1). Catalysed by (E)-4-hydroxy-3-methylbut-2-enyl-diphosphate synthase: ispG (EA652_0127). Alternatively: 1-Hydroxy-2-methyl-2-butenyl 4-diphosphate + H2O + Oxidized flavodoxin <=> 2-C-Methyl-D-erythritol 2,4-cyclodiphosphate + Reduced flavodoxin (R10859, EC 1.17.7.3). Catalysed by (E)-4-hydroxy-3-methylbut-2-enyl-diphosphate synthase: ispG.
Step 7: 1-Hydroxy-2-methyl-2-butenyl 4-diphosphate <=> Isopentenyl diphosphate. 1-Hydroxy-2-methyl-2-butenyl 4-diphosphate + 2 Reduced ferredoxin + 2 H+ <=> Isopentenyl diphosphate + 2 Oxidized ferredoxin + H2O (R05884, EC 1.17.7.4). Catalysed by 4-hydroxy-3-methylbut-2-en-1-yl diphosphate reductase: ispH (EA652_1237).
Step 8: Isopentenyl diphosphate <=> Dimethylallyl diphosphate. Reaction R01123. No gene is listed for this step.

[Reaction sequence 5 (genes listed for only part of it)]
Step 1: L-Aspartate <=> 4-Phospho-L-aspartate. ATP + L-Aspartate <=> ADP + 4-Phospho-L-aspartate (R00480, EC 2.7.2.4). Catalysed by aspartate kinase: EA652_0900.
Step 2: 4-Phospho-L-aspartate <=> L-Aspartate 4-semialdehyde. L-Aspartate 4-semialdehyde + Orthophosphate + NADP+ <=> 4-Phospho-L-aspartate + NADPH + H+ (R02291, EC 1.2.1.11). Catalysed by aspartate-semialdehyde dehydrogenase: asd (EA652_0894).
Step 3: L-Aspartate 4-semialdehyde <=> (2S,4S)-4-Hydroxy-2,3,4,5-tetrahydrodipicolinate. L-Aspartate 4-semialdehyde + Pyruvate <=> (2S,4S)-4-Hydroxy-2,3,4,5-tetrahydrodipicolinate + H2O (R10147, EC 4.3.3.7). Catalysed by 4-hydroxy-tetrahydrodipicolinate synthase: dapA (EA652_0605).
Step 4: (2S,4S)-4-Hydroxy-2,3,4,5-tetrahydrodipicolinate <=> 2,3,4,5-Tetrahydrodipicolinate. 2,3,4,5-Tetrahydrodipicolinate + NAD+ + H2O <=> (2S,4S)-4-Hydroxy-2,3,4,5-tetrahydrodipicolinate + NADH + H+ (R04198, EC 1.17.1.8). Catalysed by 4-hydroxy-tetrahydrodipicolinate reductase: dapB (EA652_0428). Alternatively: 2,3,4,5-Tetrahydrodipicolinate + NADP+ + H2O <=> (2S,4S)-4-Hydroxy-2,3,4,5-tetrahydrodipicolinate + NADPH + H+ (R04199, EC 1.17.1.8). Catalysed by 4-hydroxy-tetrahydrodipicolinate reductase: dapB.
Step 5: 2,3,4,5-Tetrahydrodipicolinate <=> LL-2,6-Diaminoheptanedioate. Reaction R07613. No gene is listed for this step.
Step 6: LL-2,6-Diaminoheptanedioate <=> meso-2,6-Diaminoheptanedioate (R02735, EC 5.1.1.7). Catalysed by diaminopimelate epimerase: dapF (EA652_1178).
Step 7: meso-2,6-Diaminoheptanedioate <=> L-Lysine. Reaction R00451. No gene is listed for this step.

[Reaction sequence 6 (genes listed for only part of it)]
Step 1: Acetyl-CoA + Oxaloacetate <=> Citrate. Citrate + CoA <=> Acetyl-CoA + H2O + Oxaloacetate (R00351, EC 2.3.3.1). Catalysed by citrate synthase: gltA (EA652_0981).
Step 2: Citrate <=> cis-Aconitate. Citrate <=> cis-Aconitate + H2O (R01325, EC 4.2.1.3). Catalysed by aconitate hydratase A / 2-methylisocitrate dehydratase: acnA (EA652_0139).
Step 3: cis-Aconitate <=> Isocitrate. Isocitrate <=> cis-Aconitate + H2O (R01900, EC 4.2.1.3). Catalysed by aconitate hydratase A / 2-methylisocitrate dehydratase: acnA.
Step 4: Isocitrate <=> Glyoxylate. Reaction R00479. No gene is listed for this step.
Step 5: Acetyl-CoA + Glyoxylate => (S)-Malate. Reaction R00472 or R00473 then R10612. No gene is listed for this step.
Step 6: (S)-Malate <=> Oxaloacetate. (S)-Malate + NAD+ <=> Oxaloacetate + NADH + H+ (R00342, EC 1.1.1.37). Catalysed by malate dehydrogenase: mdh (EA652_1289).

[Reaction sequence 7 (genes listed for only part of it)]
Step 1: Dimethylallyl diphosphate + Isopentenyl diphosphate <=> Geranyl diphosphate. Dimethylallyl diphosphate + Isopentenyl diphosphate <=> Diphosphate + Geranyl diphosphate (R01658, EC 2.5.1.1). Catalysed by farnesyl diphosphate synthase: EA652_1157.
Step 2: Geranyl diphosphate + Isopentenyl diphosphate <=> trans,trans-Farnesyl diphosphate. Geranyl diphosphate + Isopentenyl diphosphate <=> Diphosphate + trans,trans-Farnesyl diphosphate (R02003, EC 2.5.1.10). Catalysed by farnesyl diphosphate synthase: EA652_1157.
Step 3: trans,trans-Farnesyl diphosphate + Isopentenyl diphosphate <=> Geranylgeranyl diphosphate. Reaction R02061. No gene is listed for this step.

[Further reactions]
trans-Anhydromevalonate 5-phosphate <=> Isopentenyl phosphate. trans-Anhydromevalonate 5-phosphate <=> Isopentenyl phosphate + CO2 (R12895, EC 4.1.1.126). Catalysed by flavin prenyltransferase: EA652_0387.
2-Phosphoglycolate <=> Glycolate. 2-Phosphoglycolate + H2O <=> Glycolate + Orthophosphate (R01334, EC 3.1.3.18). Catalysed by phosphoglycolate phosphatase: EA652_1213.
Glycine <=> L-Serine. 5,10-Methylenetetrahydrofolate + Glycine + H2O <=> Tetrahydrofolate + L-Serine (R00945, EC 2.1.2.1). Catalysed by glycine hydroxymethyltransferase: EA652_1058.
Glycine <=> Ammonia. Glycine + Tetrahydrofolate + NAD+ <=> 5,10-Methylenetetrahydrofolate + Ammonia + CO2 + NADH + H+ (R01221, EC 1.4.1.27). Catalysed by dihydrolipoyl dehydrogenase: EA652_0484, EA652_0716.
Demethylmenaquinol <=> Menaquinol. Demethylmenaquinol + S-Adenosyl-L-methionine <=> Menaquinol + S-Adenosyl-L-homocysteine (R09736, EC 2.1.1.163). Catalysed by demethylmenaquinone methyltransferase / 2-methoxy-6-polyprenyl-1,4-benzoquinol methylase: EA652_0398.
D-Mannose 6-phosphate <=> D-Mannose 1-phosphate (R01818, EC 5.4.2.8). Catalysed by phosphomannomutase: EA652_0580.
Glycine <=> 5-Aminolevulinate. Succinyl-CoA + Glycine <=> 5-Aminolevulinate + CoA + CO2 (R00830, EC 2.3.1.37). Catalysed by 5-aminolevulinate synthase: hemA (EA652_1303).
Anthraniloyl-CoA <=> 2-Methylquinolin-4-ol. Anthraniloyl-CoA + 2 Malonyl-CoA <=> 2-Methylquinolin-4-ol + 3 CO2 + 3 CoA (R12049, EC 2.3.1.-). Catalysed by acyl carrier protein: acpP (EA652_1158).
L-Methionine <=> S-Adenosyl-L-methionine. Orthophosphate + Diphosphate + S-Adenosyl-L-methionine <=> ATP + L-Methionine + H2O (R00177, EC 2.5.1.6). Catalysed by S-adenosylmethionine synthetase: metK (EA652_0109).
Ammonia <=> L-Glutamine. ATP + L-Glutamate + Ammonia <=> ADP + Orthophosphate + L-Glutamine (R00253, EC 6.3.1.2). Catalysed by glutamine synthetase: EA652_1347.
L-Glutamine <=> Carbamoyl phosphate. 2 ATP + L-Glutamine + HCO3- + H2O <=> 2 ADP + Orthophosphate + L-Glutamate + Carbamoyl phosphate (R00575, EC 6.3.5.5). Catalysed by carbamoyl-phosphate synthase large subunit: carB (EA652_1318); carbamoyl-phosphate synthase small subunit: carA (EA652_0535).
Phenylpyruvate <=> L-Phenylalanine. L-Phenylalanine + 2-Oxoglutarate <=> Phenylpyruvate + L-Glutamate (R00694, EC 2.6.1.1). Catalysed by aspartate aminotransferase: EA652_0979.
L-Glutamate + L-Cysteine => gamma-L-Glutamyl-L-cysteine. ATP + L-Glutamate + L-Cysteine <=> ADP + Orthophosphate + gamma-L-Glutamyl-L-cysteine (R00894, EC 6.3.2.2). Catalysed by glutamate---cysteine ligase: gshA (EA652_1152).
trans,trans-Farnesyl diphosphate <=> di-trans,poly-cis-Undecaprenyl diphosphate. trans,trans-Farnesyl diphosphate + 8 Isopentenyl diphosphate <=> di-trans,poly-cis-Undecaprenyl diphosphate + 8 Diphosphate (R06447, EC 2.5.1.31). Catalysed by undecaprenyl diphosphate synthase: uppS (EA652_0341).
trans,trans-Farnesyl diphosphate <=> all-trans-Octaprenyl diphosphate. trans,trans-Farnesyl diphosphate + 5 Isopentenyl diphosphate <=> all-trans-Octaprenyl diphosphate + 5 Diphosphate (R09248, EC 2.5.1.90). Catalysed by octaprenyl-diphosphate synthase: EA652_0760.
Acyl-carrier protein + Malonyl-CoA <=> Malonyl-[acyl-carrier protein]. Malonyl-CoA + Acyl-carrier protein <=> CoA + Malonyl-[acyl-carrier protein] (R01626, EC 2.3.1.39). Catalysed by [acyl-carrier-protein] S-malonyltransferase: fabD (EA652_0827).
Malonyl-CoA <=> Dodecanoyl-[acyl-carrier protein]. Malonyl-CoA + Acetyl-CoA <=> Dodecanoyl-[acyl-carrier protein] (R11671). Catalysed by 3-oxoacyl-[acyl-carrier protein] reductase: fabG (EA652_0498); enoyl-[acyl-carrier protein] reductase I: fabI (EA652_0159); [acyl-carrier-protein] S-malonyltransferase: fabD.
L-Aspartate <=> Oxaloacetate. L-Aspartate + 2-Oxoglutarate <=> Oxaloacetate + L-Glutamate (R00355, EC 2.6.1.1). Catalysed by aspartate aminotransferase: EA652_0979.
Glycerone phosphate <=> sn-Glycerol 1-phosphate. sn-Glycerol 1-phosphate + NAD+ <=> Glycerone phosphate + NADH + H+ (R05679, EC 1.1.1.261). Catalysed by glycerol-1-phosphate dehydrogenase [NAD(P)+]: EA652_0614.
Glycerone phosphate <=> sn-Glycerol 1-phosphate. sn-Glycerol 1-phosphate + NADP+ <=> Glycerone phosphate + NADPH + H+ (R05680, EC 1.1.1.261). Catalysed by glycerol-1-phosphate dehydrogenase [NAD(P)+]: EA652_0614.
Pyruvate <=> Acetyl-CoA. Pyruvate + CoA + NAD+ <=> Acetyl-CoA + CO2 + NADH + H+ (R00209, EC 1.2.1.104). Catalysed by pyruvate dehydrogenase E1 component subunit alpha: pdhA (EA652_0325); pyruvate dehydrogenase E1 component subunit beta: EA652_0292; dihydrolipoyl dehydrogenase: EA652_0484, EA652_0716; pyruvate dehydrogenase E2 component (dihydrolipoyllysine-residue acetyltransferase): EA652_1144.
4-Coumarate <=> 4-Hydroxystyrene. 4-Coumarate <=> 4-Hydroxystyrene + CO2 (R02952, EC 4.1.1.102). Catalysed by flavin prenyltransferase: EA652_0387.
L-Tyrosine <=> 3-(4-Hydroxyphenyl)pyruvate. L-Tyrosine + 2-Oxoglutarate <=> 3-(4-Hydroxyphenyl)pyruvate + L-Glutamate (R00734, EC 2.6.1.1). Catalysed by aspartate aminotransferase: EA652_0979.
Dimethylallyl diphosphate <=> tRNA containing 6-isopentenyladenosine. Dimethylallyl diphosphate + tRNA adenine <=> Diphosphate + tRNA containing 6-isopentenyladenosine (R01122, EC 2.5.1.75). Catalysed by tRNA dimethylallyltransferase: miaA (EA652_0778).
Dimethylallyl diphosphate <=> 1-Hydroxy-2-methyl-2-butenyl 4-diphosphate. Dimethylallyl diphosphate + 2 Oxidized ferredoxin + H2O <=> 1-Hydroxy-2-methyl-2-butenyl 4-diphosphate + 2 Reduced ferredoxin + 2 H+ (R08210, EC 1.17.7.4). Catalysed by 4-hydroxy-3-methylbut-2-en-1-yl diphosphate reductase: ispH.
2-Oxoglutarate <=> Succinyl-CoA. 2-Oxoglutarate + CoA + NAD+ <=> Succinyl-CoA + CO2 + NADH + H+ (R08549, EC 1.2.1.105). Catalysed by 2-oxoglutarate dehydrogenase E1 component: sucA (EA652_1332); dihydrolipoyl dehydrogenase: EA652_0484, EA652_0716; 2-oxoglutarate dehydrogenase E2 component (dihydrolipoamide succinyltransferase): sucB (EA652_0357).
N-Acetyl-L-glutamate <=> N-Acetyl-L-glutamate 5-phosphate. ATP + N-Acetyl-L-glutamate <=> ADP + N-Acetyl-L-glutamate 5-phosphate (R02649, EC 2.7.2.8). Catalysed by acetylglutamate kinase: argB (EA652_0225).
Uroporphyrinogen I <=> Coproporphyrinogen I. Uroporphyrinogen I <=> Coproporphyrinogen I + 4 CO2 (R04972, EC 4.1.1.37). Catalysed by uroporphyrinogen decarboxylase: hemE.
Heme <=> Heme O. Heme + H2O + trans,trans-Farnesyl diphosphate <=> Heme O + Diphosphate (R07411, EC 2.5.1.141). Catalysed by heme o synthase: cyoE (EA652_0492).
Heme O <=> Heme A. Heme O + H2O + 2 Acceptor <=> Heme A + 2 Reduced acceptor (R07412, EC 1.17.99.9). Catalysed by heme a synthase: EA652_0312.
3-Phospho-D-glycerate <=> 3-Phospho-D-glyceroyl phosphate. ATP + 3-Phospho-D-glycerate <=> ADP + 3-Phospho-D-glyceroyl phosphate (R01512, EC 2.7.2.3). Catalysed by phosphoglycerate kinase: EA652_1135.
2-Phospho-D-glycerate <=> Phosphoenolpyruvate. 2-Phospho-D-glycerate <=> Phosphoenolpyruvate + H2O (R00658, EC 4.2.1.11). Catalysed by enolase 1/2/3: eno (EA652_0246).
2-Phospho-D-glycerate <=> 3-Phospho-D-glycerate (R01518, EC 5.4.2.12). Catalysed by 2,3-bisphosphoglycerate-independent phosphoglycerate mutase: gpmI (EA652_0826).
Ammonia <=> L-Glutamine. L-Glutamine + H2O <=> L-Glutamate + Ammonia (R00256, EC 3.5.1.2, 6.3.5.5). Catalysed by carbamoyl-phosphate synthase large subunit: carB; carbamoyl-phosphate synthase small subunit: carA; phosphoribosylformylglycinamidine synthase subunit PurQ / glutaminase: EA652_0969.
L-Proline <=> (S)-1-Pyrroline-5-carboxylate. L-Proline + Quinone <=> (S)-1-Pyrroline-5-carboxylate + Hydroquinone (R01253, EC 1.5.5.2). Catalysed by RHH-type transcriptional regulator, proline utilization regulon repressor / proline dehydrogenase / delta 1-pyrroline-5-carboxylate dehydrogenase: EA652_0140.
CDP-diacylglycerol <=> Phosphatidylserine. CDP-diacylglycerol + L-Serine <=> CMP + Phosphatidylserine (R01800, EC 2.7.8.8). Catalysed by CDP-diacylglycerol---serine O-phosphatidyltransferase: EA652_1076.
Phosphatidylserine <=> Phosphatidylethanolamine. Phosphatidylserine <=> Phosphatidylethanolamine + CO2 (R02055, EC 4.1.1.65). Catalysed by phosphatidylserine decarboxylase: EA652_1077.
Phosphatidate <=> CDP-diacylglycerol. CTP + Phosphatidate <=> Diphosphate + CDP-diacylglycerol (R01799, EC 2.7.7.41). Catalysed by phosphatidate cytidylyltransferase: EA652_0340.
Phosphatidate <=> 1-Acyl-sn-glycerol 3-phosphate. Phosphatidate + CoA <=> 1-Acyl-sn-glycerol 3-phosphate + Acyl-CoA (R02241, EC 2.3.1.51). Catalysed by 1-acyl-sn-glycerol-3-phosphate acyltransferase: EA652_0983.
1,2-Diacyl-sn-glycerol <=> Phosphatidate. ATP + 1,2-Diacyl-sn-glycerol <=> ADP + Phosphatidate (R02240, EC 2.7.1.107). Catalysed by diacylglycerol kinase (ATP): EA652_1131.
ADP <=> ATP. ATP + NDP <=> ADP + Nucleoside triphosphate (R00331, EC 2.7.4.6). Catalysed by nucleoside-diphosphate kinase: EA652_1148.
sn-Glycerol 3-phosphate <=> Glycerone phosphate. sn-Glycerol 3-phosphate + NAD+ <=> Glycerone phosphate + NADH + H+ (R00842, EC 1.1.1.94). Catalysed by glycerol-3-phosphate dehydrogenase (NAD(P)+): EA652_0736.
sn-Glycerol 3-phosphate <=> Glycerone phosphate. sn-Glycerol 3-phosphate + NADP+ <=> Glycerone phosphate + NADPH + H+ (R00844, EC 1.1.1.94). Catalysed by glycerol-3-phosphate dehydrogenase (NAD(P)+): EA652_0736.
sn-Glycerol 3-phosphate <=> 1-Acyl-sn-glycerol 3-phosphate. Acyl phosphate + sn-Glycerol 3-phosphate <=> 1-Acyl-sn-glycerol 3-phosphate + Orthophosphate (R12241, EC 2.3.1.275). Catalysed by acyl phosphate:glycerol-3-phosphate acyltransferase: plsY (EA652_1073).
D-Ribulose 5-phosphate <=> D-Xylulose 5-phosphate (R01529, EC 5.1.3.1). Catalysed by ribulose-phosphate 3-epimerase: rpe (EA652_0697).
2-Polyprenyl-6-methoxyphenol <=> 2-Polyprenyl-6-methoxy-1,4-benzoquinone. 2-Polyprenyl-6-methoxyphenol + Oxygen <=> 2-Polyprenyl-6-methoxy-1,4-benzoquinone + H2O (R08773, EC 1.14.13.-). Catalysed by 2-octaprenyl-6-methoxyphenol hydroxylase: ubiH.
2-Polyprenyl-6-methoxy-1,4-benzoquinone <=> 2-Polyprenyl-3-methyl-6-methoxy-1,4-benzoquinone. 2-Polyprenyl-6-methoxy-1,4-benzoquinone + S-Adenosyl-L-methionine <=> 2-Polyprenyl-3-methyl-6-methoxy-1,4-benzoquinone + S-Adenosyl-L-homocysteine (R08774). Catalysed by demethylmenaquinone methyltransferase / 2-methoxy-6-polyprenyl-1,4-benzoquinol methylase: EA652_0398.
2-Polyprenyl-3-methyl-6-methoxy-1,4-benzoquinone <=> 2-Polyprenyl-3-methyl-5-hydroxy-6-methoxy-1,4-benzoquinone. 2-Polyprenyl-3-methyl-6-methoxy-1,4-benzoquinone + Reduced acceptor + Oxygen <=> 2-Polyprenyl-3-methyl-5-hydroxy-6-methoxy-1,4-benzoquinone + Acceptor + H2O (R08775, EC 1.14.13.-). Catalysed by 3-demethoxyubiquinol 3-hydroxylase: EA652_1271.
D-Fructose 1,6-bisphosphate <=> Glycerone phosphate + D-Glyceraldehyde 3-phosphate (R01068, EC 4.1.2.13). Catalysed by fructose-bisphosphate aldolase, class I: EA652_1206.
D-Glyceraldehyde 3-phosphate <=> Glycerone phosphate (R01015, EC 5.3.1.1). Catalysed by triosephosphate isomerase (TIM): tpiA (EA652_0151).
D-Glyceraldehyde 3-phosphate <=> 3-Phospho-D-glyceroyl phosphate. D-Glyceraldehyde 3-phosphate + Orthophosphate + NAD+ <=> 3-Phospho-D-glyceroyl phosphate + NADH + H+ (R01061, EC 1.2.1.12). Catalysed by glyceraldehyde 3-phosphate dehydrogenase (phosphorylating): gap (EA652_0265).
D-Glyceraldehyde 3-phosphate + D-Fructose 6-phosphate <=> D-Erythrose 4-phosphate + D-Xylulose 5-phosphate. D-Fructose 6-phosphate + D-Glyceraldehyde 3-phosphate <=> D-Erythrose 4-phosphate + D-Xylulose 5-phosphate (R01067, EC 2.2.1.1). Catalysed by transketolase: tkt (EA652_0405).
D-Glyceraldehyde 3-phosphate + Sedoheptulose 7-phosphate <=> D-Xylulose 5-phosphate + D-Ribose 5-phosphate. Sedoheptulose 7-phosphate + D-Glyceraldehyde 3-phosphate <=> D-Ribose 5-phosphate + D-Xylulose 5-phosphate (R01641, EC 2.2.1.1). Catalysed by transketolase: tkt.
D-Ribose 5-phosphate <=> 5-Phospho-alpha-D-ribose 1-diphosphate. ATP + D-Ribose 5-phosphate <=> AMP + 5-Phospho-alpha-D-ribose 1-diphosphate (R01049, EC 2.7.6.1). Catalysed by ribose-phosphate pyrophosphokinase: prs (EA652_0029).
D-Glyceraldehyde 3-phosphate + Sedoheptulose 7-phosphate <=> D-Erythrose 4-phosphate + D-Fructose 6-phosphate. Sedoheptulose 7-phosphate + D-Glyceraldehyde 3-phosphate <=> D-Erythrose 4-phosphate + D-Fructose 6-phosphate (R08575, EC 2.2.1.2). Catalysed by transaldolase: fsa (EA652_0367).
D-Fructose 6-phosphate <=> D-Fructose 1,6-bisphosphate. D-Fructose 1,6-bisphosphate + H2O <=> D-Fructose 6-phosphate + Orthophosphate (R00762, EC 3.1.3.11). Catalysed by fructose-1,6-bisphosphatase II: glpX (EA652_0538).
2-Oxoadipate <=> Glutaryl-CoA. 2-Oxoadipate + CoA + NAD+ <=> Glutaryl-CoA + CO2 + NADH + H+ (R01933, EC 1.2.1.-). Catalysed by dihydrolipoyl dehydrogenase: EA652_0484, EA652_0716; 2-oxoglutarate dehydrogenase E2 component (dihydrolipoamide succinyltransferase): sucB.
Propanoyl-CoA <=> (S)-Methylmalonyl-CoA. ATP + Propanoyl-CoA + HCO3- <=> ADP + Orthophosphate + (S)-Methylmalonyl-CoA (R01859, EC 6.4.1.3). Catalysed by propionyl-CoA carboxylase alpha subunit: EA652_0311; propionyl-CoA carboxylase beta subunit: pccB (EA652_1123).
Isocitrate <=> Oxalosuccinate. Isocitrate + NADP+ <=> Oxalosuccinate + NADPH + H+ (R01899, EC 1.1.1.42). Catalysed by isocitrate dehydrogenase: icd (EA652_0619).
Oxalosuccinate <=> 2-Oxoglutarate. Oxalosuccinate <=> 2-Oxoglutarate + CO2 (R00268, EC 1.1.1.42). Catalysed by isocitrate dehydrogenase: icd.
(S)-Malate <=> Fumarate. (S)-Malate <=> Fumarate + H2O (R01082, EC 4.2.1.2). Catalysed by fumarate hydratase, class II: fumC (EA652_0248).
1D-myo-Inositol 3-phosphate <=> myo-Inositol. 1D-myo-Inositol 3-phosphate + H2O <=> myo-Inositol + Orthophosphate (R01187, EC 3.1.3.25). Catalysed by myo-inositol-1(or 4)-monophosphatase: EA652_1305.
Succinate <=> Succinyl-CoA. ATP + Succinate + CoA <=> ADP + Orthophosphate + Succinyl-CoA (R00405, EC 6.2.1.5). Catalysed by succinyl-CoA synthetase alpha subunit: sucD (EA652_1179); succinyl-CoA synthetase beta subunit: sucC (EA652_1180).
Succinate <=> Fumarate. Quinone + Succinate <=> Hydroquinone + Fumarate (R02164, EC 1.3.5.1). Catalysed by succinate dehydrogenase flavoprotein subunit: sdhA (EA652_0308); succinate dehydrogenase iron-sulfur subunit: EA652_0740; succinate dehydrogenase cytochrome b subunit: sdhC (EA652_1192); succinate dehydrogenase membrane anchor subunit: sdhD (EA652_1193).
L-Threonine <=> Glycine. L-Threonine <=> Glycine + Acetaldehyde (R00751, EC 4.1.2.48). Catalysed by threonine aldolase: EA652_1038, EA652_1039.
Fe-coproporphyrin III <=> Coproporphyrin III. Fe-coproporphyrin III + 2 H+ <=> Coproporphyrin III + Fe2+ (R11329, EC 4.99.1.9). Catalysed by protoporphyrin/coproporphyrin ferrochelatase: hemH.
Aminofructose 6-phosphate <=> Iminoerythrose 4-phosphate. Aminofructose 6-phosphate + D-Ribose 5-phosphate <=> Iminoerythrose 4-phosphate + Sedoheptulose 7-phosphate (R06590, EC 2.2.1.1). Catalysed by transketolase: tkt.
AMP <=> ADP. ATP + AMP <=> 2 ADP (R00127, EC 2.7.4.3). Catalysed by adenylate kinase: EA652_0510.
IMP <=> 1-(5'-Phosphoribosyl)-5-formamido-4-imidazolecarboxamide. IMP + H2O <=> 1-(5'-Phosphoribosyl)-5-formamido-4-imidazolecarboxamide (R01127, EC 3.5.4.10). Catalysed by phosphoribosylaminoimidazolecarboxamide formyltransferase / IMP cyclohydrolase: purH (EA652_0824).
IMP <=> Xanthosine 5'-phosphate. IMP + NAD+ + H2O <=> Xanthosine 5'-phosphate + NADH + H+ (R01130, EC 1.1.1.205). Catalysed by IMP dehydrogenase: guaB (EA652_0154).
Xanthosine 5'-phosphate <=> Xanthosine. Xanthosine 5'-phosphate + H2O <=> Xanthosine + Orthophosphate (R02719, EC 3.1.3.5). Catalysed by 5'/3'-nucleotidase: surE (EA652_1106).
5-Phosphoribosylamine <=> 5-Phospho-alpha-D-ribose 1-diphosphate. 5-Phosphoribosylamine + Diphosphate + L-Glutamate <=> L-Glutamine + 5-Phospho-alpha-D-ribose 1-diphosphate + H2O (R01072, EC 2.4.2.14). Catalysed by amidophosphoribosyltransferase: purF (EA652_1279).
Apo-[acyl-carrier protein] <=> Acyl-carrier protein. CoA + Apo-[acyl-carrier protein] <=> Adenosine 3',5'-bisphosphate + Acyl-carrier protein (R01625, EC 2.7.8.7). Catalysed by holo-[acyl-carrier protein] synthase: acpS (EA652_0770).
N-Acetylornithine <=> N-Acetyl-L-glutamate 5-semialdehyde. N-Acetylornithine + 2-Oxoglutarate <=> N-Acetyl-L-glutamate 5-semialdehyde + L-Glutamate (R02283, EC 2.6.1.11). Catalysed by acetylornithine/N-succinyldiaminopimelate aminotransferase: EA652_0384, EA652_1308.
5-Phosphoribosylamine <=> 5'-Phosphoribosylglycinamide. ATP + 5-Phosphoribosylamine + Glycine <=> ADP + Orthophosphate + 5'-Phosphoribosylglycinamide (R04144, EC 6.3.4.13). Catalysed by phosphoribosylamine---glycine ligase: purD (EA652_0026).
5'-Phosphoribosylglycinamide <=> 5'-Phosphoribosyl-N-formylglycinamide. 10-Formyltetrahydrofolate + 5'-Phosphoribosylglycinamide <=> Tetrahydrofolate + 5'-Phosphoribosyl-N-formylglycinamide (R04325, EC 2.1.2.2). Catalysed by phosphoribosylglycinamide formyltransferase 1: purN (EA652_0591).
5'-Phosphoribosyl-N-formylglycinamide <=> 2-(Formamido)-N1-(5'-phosphoribosyl)acetamidine. ATP + 5'-Phosphoribosyl-N-formylglycinamide + L-Glutamine + H2O <=> ADP + Orthophosphate + 2-(Formamido)-N1-(5'-phosphoribosyl)acetamidine + L-Glutamate (R04463, EC 6.3.5.3). Catalysed by phosphoribosylformylglycinamidine synthase subunit PurQ / glutaminase: EA652_0969; phosphoribosylformylglycinamidine synthase subunit PurSL: EA652_0872.
2-(Formamido)-N1-(5'-phosphoribosyl)acetamidine <=> Aminoimidazole ribotide. ATP + 2-(Formamido)-N1-(5'-phosphoribosyl)acetamidine <=> ADP + Orthophosphate + Aminoimidazole ribotide (R04208, EC 6.3.3.1). Catalysed by phosphoribosylformylglycinamidine cyclo-ligase: purM (EA652_0974).
Aminoimidazole ribotide <=> 5-Carboxyamino-1-(5-phospho-D-ribosyl)imidazole. ATP + Aminoimidazole ribotide + HCO3- <=> ADP + Orthophosphate + 5-Carboxyamino-1-(5-phospho-D-ribosyl)imidazole (R07404, EC 6.3.4.18). Catalysed by 5-(carboxyamino)imidazole ribonucleotide synthase: purK (EA652_0990).
5-Carboxyamino-1-(5-phospho-D-ribosyl)imidazole <=> 1-(5-Phospho-D-ribosyl)-5-amino-4-imidazolecarboxylate (R07405, EC 5.4.99.18). Catalysed by 5-(carboxyamino)imidazole ribonucleotide mutase: purE (EA652_1330).
1-(5-Phospho-D-ribosyl)-5-amino-4-imidazolecarboxylate <=> 1-(5'-Phosphoribosyl)-5-amino-4-(N-succinocarboxamide)-imidazole. ATP + 1-(5-Phospho-D-ribosyl)-5-amino-4-imidazolecarboxylate + L-Aspartate <=> ADP + Orthophosphate + 1-(5'-Phosphoribosyl)-5-amino-4-(N-succinocarboxamide)-imidazole (R04591, EC 6.3.2.6). Catalysed by phosphoribosylaminoimidazole-succinocarboxamide synthase: purC (EA652_0973).
1-(5'-Phosphoribosyl)-5-amino-4-(N-succinocarboxamide)-imidazole <=> 1-(5'-Phosphoribosyl)-5-amino-4-imidazolecarboxamide. 1-(5'-Phosphoribosyl)-5-amino-4-(N-succinocarboxamide)-imidazole <=> Fumarate + 1-(5'-Phosphoribosyl)-5-amino-4-imidazolecarboxamide (R04559, EC 4.3.2.2). Catalysed by adenylosuccinate lyase: purB (EA652_0612).
1-(5'-Phosphoribosyl)-5-amino-4-imidazolecarboxamide <=> 1-(5'-Phosphoribosyl)-5-formamido-4-imidazolecarboxamide. 10-Formyltetrahydrofolate + 1-(5'-Phosphoribosyl)-5-amino-4-imidazolecarboxamide <=> Tetrahydrofolate + 1-(5'-Phosphoribosyl)-5-formamido-4-imidazolecarboxamide (R04560, EC 2.1.2.3). Catalysed by phosphoribosylaminoimidazolecarboxamide formyltransferase / IMP cyclohydrolase: purH.
2-Octaprenyl-6-methoxy-1,4-benzoquinone <=> 2-Octaprenyl-3-methyl-6-methoxy-1,4-benzoquinone. 2-Octaprenyl-6-methoxy-1,4-benzoquinone + S-Adenosyl-L-methionine <=> 2-Octaprenyl-3-methyl-6-methoxy-1,4-benzoquinone + S-Adenosyl-L-homocysteine (R04990). Catalysed by demethylmenaquinone methyltransferase / 2-methoxy-6-polyprenyl-1,4-benzoquinol methylase: EA652_0398.
2-Octaprenyl-3-methyl-5-hydroxy-6-methoxy-1,4-benzoquinone <=> Ubiquinone-8. 2-Octaprenyl-3-methyl-5-hydroxy-6-methoxy-1,4-benzoquinone + S-Adenosyl-L-methionine <=> Ubiquinone-8 + S-Adenosyl-L-homocysteine (R05614, EC 2.1.1.64). Catalysed by 2-polyprenyl-6-hydroxyphenyl methylase / 3-demethylubiquinone-9 3-methyltransferase: ubiG.
Enzyme N6-(dihydrolipoyl)lysine + NAD+ <=> Enzyme N6-(lipoyl)lysine + NADH + H+ (R07618, EC 1.8.1.4). Catalysed by dihydrolipoyl dehydrogenase: EA652_0484, EA652_0716.

[Other genes on the map]
ppdK (EA652_0541): pyruvate, phosphate dikinase [K01006; EC 2.7.9.1]
plsX (EA652_0932): fatty acid/phospholipid synthesis protein PlsX [K03621; EC 2.3.1.274]

Name of this pathway: Biosynthesis of secondary metabolites - Wolbachia endosymbiont of Drosophila ananassae
KEGG pathway wea01110
Class: Pathway map

[Related pathways]
Glycolysis / Gluconeogenesis; Citrate cycle (TCA cycle); Pentose phosphate pathway; Ubiquinone and other terpenoid-quinone biosynthesis; Arginine biosynthesis; Purine metabolism; Alanine, aspartate and glutamate metabolism; Glycine, serine and threonine metabolism; Monobactam biosynthesis; Cysteine and methionine metabolism; Valine, leucine and isoleucine degradation; Lysine biosynthesis; Phenylalanine, tyrosine and tryptophan biosynthesis; Glycerophospholipid metabolism; Glyoxylate and dicarboxylate metabolism; Riboflavin metabolism; Pantothenate and CoA biosynthesis; Porphyrin metabolism; Terpenoid backbone biosynthesis
